One subsystem of AGORA2 Enterococcus faecalis D173, a genome-scale metabolic model of Enterococcus faecalis D173, version 2.01: 5 reactions and 5 genes.

1. GTP diphosphokinase, EC 2.7.6.5
   ATP + GTP => AMP + Guanosine 3-diphosphate 5-triphosphate + H+  (cytosol)
   Genes: WOS_RS12605 or WOS_RS14670
   MetaNetX MNXR69192

2. 5-Nucleotidase (dTMP), EC 3.1.3.35, 3.1.3.5, 3.1.3.89
   H2O + NMN => phosphate + N-Ribosylnicotinamide  (cytosol)
   Genes: WOS_RS04295
   MetaNetX MNXR15016

3. pyrimidine phosphatase, EC 3.1.3.-
   5-Amino-6-(5-phosphoribitylamino)uracil + H2O => 4-(1-D-Ribitylamino)-5-aminouracil + phosphate  (cytosol)
   Genes: 1169310.3.918.peg
   MetaNetX MNXR4352

4. Riboflavin Kinase, EC 2.7.1.26
   ATP + Riboflavin => ADP + FMN + H+  (cytosol)
   Genes: 1169310.3.1165_17_19.peg
   KEGG R00549; MetaNetX MNXR103429

5. FMN Adenylyltransferase, EC 2.7.7.2
   ATP + FMN + H+ => FAD + Diphosphate  (cytosol)
   Genes: 1169310.3.1165_17_19.peg
   Rhea 17240; KEGG R00161; MetaNetX MNXR95501

Genes: 1169310.3.1165_17_19.peg, WOS_RS12605, WOS_RS14670, WOS_RS04295, 1169310.3.918.peg

Subsystem: Vitamin B2 metabolism